AGORA 1.03 Bifidobacterium scardovii JCM 12489 = DSM 13734: Cholesterol metabolism
Organism: Bifidobacterium scardovii JCM 12489 = DSM 13734
4 reactions and 2 genes.

1. Dimethylallyltranstransferase (DMATT), EC 2.5.1.1
   Dimethylallyl diphosphate + Isopentenyl diphosphate -> Geranyl diphosphate + Diphosphate  (cytosol)
   Genes: g.239975.CDS.308 and unknown gene and g.239975.CDS.308 and g.239975.CDS.308

2. Geranyltranstransferase (GRTT), EC 2.5.1.10
   Geranyl diphosphate + Isopentenyl diphosphate -> Farnesyl diphosphate + Diphosphate  (cytosol)
   Genes: (g.239975.CDS.308 and g.239975.CDS.308 and unknown gene and g.239975.CDS.308) or g.239975.CDS.308

3. Farnesyltranstransferase (FRTT), EC 2.5.1.29
   Farnesyl diphosphate + Isopentenyl diphosphate -> 2-trans,6-trans,10-trans-geranylgeranyl diphosphate(3-) + Diphosphate  (cytosol)
   Genes: g.239975.CDS.308

4. Farnesyltranstransferase (Trans, Trans, Cis-Geranylgeranyl Diphosphate-Generating) (FT), EC 2.5.1.-
   Farnesyl diphosphate + Isopentenyl diphosphate -> Diphosphate + trans,trans,cis-Geranylgeranyl diphosphate  (cytosol)
   Genes: g.239975.CDS.918

Genes: g.239975.CDS.308, g.239975.CDS.918